bin_001 (David-Lee86/min-com-choc): aerobic respiration I (cytochrome c)
Organism: an organism or community that the file does not name
4 reactions and 24 genes.

1. NADH dehydrogenase (ubiquinone-8 )
   5 H+ [cytosol] + NADH [cytosol] + a ubiquinone [cytosol] <=> 4 H+ [extracellular] + NAD+ [cytosol] + a ubiquinol [cytosol]
   Genes: (bin_001_contig18_12051_13463_+) or (bin_001_contig18_14925_15401_+) or (bin_001_contig3_427367_428848_+) or (bin_001_contig3_425526_427364_+) or (bin_001_contig9_299306_299467_+) or (bin_001_contig9_299395_299907_+) or (bin_001_contig3_428848_430305_+) or (bin_001_contig3_418662_419171_+) or (bin_001_contig9_195409_196644_-) or (bin_001_contig18_13481_13927_+) or (bin_001_contig3_416258_416899_+) or (bin_001_contig3_415800_416255_+) or (bin_001_contig3_420499_424173_+) or (bin_001_contig3_418139_418675_+) or (bin_001_contig3_419168_420484_+) or (bin_001_contig3_424189_424701_+) or (bin_001_contig18_13924_14841_+) or (bin_001_contig3_424703_425209_+) or (bin_001_contig3_425211_425522_+) or (bin_001_contig3_416913_418250_+)

2. 1.10.2.2-RXN
   a ubiquinol [cytosol] + 2 an oxidized c-type cytochrome [extracellular] => 2 H+ [extracellular] + a ubiquinone [cytosol] + 2 a reduced c-type cytochrome [extracellular]
   Genes: bin_001_contig9_31218_31814_+

3. CYTOCHROME-C-OXIDASE-RXN
   8 H+ [cytosol] + dioxygen [cytosol] + 4 a reduced c-type cytochrome [extracellular] => 4 H+ [extracellular] + 2 H2O [cytosol] + 4 an oxidized c-type cytochrome [extracellular]
   Genes: bin_001_contig9_323837_325057_+

4. succinate dehydrogenase (irreversible)
   a ubiquinone + succinate => a ubiquinol + fumarate  (cytosol)
   Genes: (bin_001_contig22_23140_23934_-) or (bin_001_contig22_23998_25806_-)

Genes: bin_001_contig18_12051_13463_+, bin_001_contig18_14925_15401_+, bin_001_contig3_427367_428848_+, bin_001_contig3_425526_427364_+, bin_001_contig9_299306_299467_+, bin_001_contig9_299395_299907_+, bin_001_contig3_428848_430305_+, bin_001_contig3_418662_419171_+, bin_001_contig9_195409_196644_-, bin_001_contig18_13481_13927_+, bin_001_contig3_416258_416899_+, bin_001_contig3_415800_416255_+, bin_001_contig3_420499_424173_+, bin_001_contig3_418139_418675_+, bin_001_contig3_419168_420484_+, bin_001_contig3_424189_424701_+, bin_001_contig18_13924_14841_+, bin_001_contig3_424703_425209_+, bin_001_contig3_425211_425522_+, bin_001_contig3_416913_418250_+, bin_001_contig9_323837_325057_+, bin_001_contig9_31218_31814_+, bin_001_contig22_23140_23934_-, bin_001_contig22_23998_25806_-